BiGGr 562_46750: Extracellular exchange
Organism: Escherichia coli (genome 562.46750)
331 reactions.
The model file names no subsystems; reactions are grouped by the subsystem or pathway that their identifiers have in BiGG, VMH, KEGG or MetaCyc, so a group may be only a fragment of its pathway.

Boundary reactions, extracellular space, both ways: hydrogenphosphate; carbon dioxide; iron(3+); hydron; manganese(2+); iron(2+); D-glucopyranose; zinc(2+); magnesium(2+); cob(I)alamin(1-); calcium(2+); nickel(2+); copper(2+); selenate; cobalt(2+); water; molybdate; sulfate; ammonium; potassium(1+); sodium(1+); chloride; dioxygen; tungstate; selenite(2-).

Boundary reactions, extracellular space, leaves the system: L-methionine; L-methionine (S)-S-oxide; N-acetyl-D-glucosamine; cellobiose; (R)-carnitine; hypoxanthine; L-isoleucine zwitterion; choline; (S)-lactate; L-leucine zwitterion; D-gluconate; nitrate; L-ornithinium(1+); L-glutamine; L-proline; glycerol; D-mannopyranose; adenine; gamma-aminobutyric acid; acetate; 2-oxoglutarate(2-); L-alanine; L-argininium(1+); L-aspartate(1-); pyruvate; succinate(2-); thymidine; D-ribofuranose; L-tyrosine; cytidine; 2'-deoxycytidine; fumarate(2-); D-glucitol; L-glutamate(1-); guanine; biotinate; 1,4-butanediammonium; spermidine(3+); thymine; xanthosine; 1-(5-hydroxy-2-oxo-2,3-dihydroimidazol-4-yl)urea; uracil; L-valine zwitterion; 7H-xanthine; 2'-deoxyguanosine; aldehydo-L-arabinose; beta-D-fructofuranose; alpha-D-galactose; D-xylopyranose; 2'-deoxyuridine; formate; glycine; dihydrogen; L-lysinium(1+); L-serine; thiamine(1+); L-tryptophan zwitterion; 2'-deoxyinosine; FMN; glutathione disulfide(2-); trimethylamine N-oxide; acetaldehyde; melibiose; sucrose; alpha,alpha-trehalose; palmitoleate; (R)-lactate; myristoleate; hydrogen sulfide; glutathionate(1-); meso-2,6-diaminopimelic acid dizwitterion; N-acetyl-beta-neuraminate; adenosine 5'-monophosphate(2-); dihydroxyacetone; alpha-L-fucose; D-Methionine; L-tartrate(2-); taurine; Maltopentaose; D-glyceraldehyde; D-glucopyranuronate; NMN(-); carbamimidic acid; beta-D-fructofuranose 6-phosphate(2-); L-rhamnopyranose; tetradecanoate; glycolate; D-glucopyranose 6-phosphate(2-); 2-dehydro-3-deoxy-D-gluconate; S-methyl-L-methionine; galactarate(2-); L-idonate; 3H-indole; trans-3-coumarate; acetoacetate; N-acetyl-D-mannosamine; aldehydo-D-galacturonate; adenosine; inosine; sn-glycerol 3-phosphate(2-); butyrate; lactose; octadecanoate; nicotinate; 2'-deoxyadenosine; D-serine; alpha-D-glucosamine 6-phosphate(1-); cadaverine(2+); oleate; cyanate; D-galactonate; glycine betaine; sulfite; L-ascorbic acid; beta-alanine; agmatinium(2+); myo-inositol hexakisphosphate(12-); hydrogenphosphite; hexanoate; L-lyxopyranose; N-Acetylmuramate; decanoate; aldehydo-D-allose; octanoate; 4-(trimethylammonio)butanoate; L-xylulose; GDP(3-); GTP(4-); trimethylammonium; D-fructofuranuronate; Maltotriose; cobinamide; Aerobactin; Coprogen; methane; cobamamide; propionate; nitric oxide; Flavin adenine dinucleotide oxidized; methanol; Fe(III)dicitrate; Fe(III)hydroxamate; Ferrichrome; Fe-enterobactin; Generic ferrioxamine-Fe-III; 3'-AMP(2-); guanosine 3'-monophosphate(2-); 3'-UMP(2-); D-glycerate; (enterobacterial common antigen)x4 core oligosaccharide lipid A.

Boundary reactions, extracellular space, leaves the system: (R)-malate(2-); mercury(2+); ferroheme b(2-); methanesulfonate; 2',3'-cyclic AMP(1-); 2',3'-cyclic GMP(1-); 2',3'-cyclic UMP(1-); sulfonatoacetate; butane-1-sulfonate; ethanesulfonate; tyraminium; IMP(2-); Fe(III)hydoxamate, unloaded; 2,3-diaminopropionate; cadmium(2+); enterobactin; Ferrichrome minus Fe(III); L-cysteinylglycine zwitterion; N,N'-diacetylchitobiose; guanosine 5'-monophosphate(2-); hydrogen peroxide; uridine 5'-monophosphate(2-); pyridoxaminium(1+); fructosyllysine(1+); Phosphoethanolamine KDO(2)-lipid (A); Hepta-acylated core oligosaccharide lipid A (E. coli); ethanolaminium(1+); hexadecanoate; D-glucarate(2-); D-alanine; D-mannitol; maltose; (R)-pantothenate; L-asparagine; citrate(3-); (S)-malate(2-); nitrite; 2-ammonio-2-deoxy-D-glucopyranose; myo-inositol; L-phenylalanine zwitterion; L-threonine zwitterion; uridine; dodecanoate; D-ribofuranose 5-phosphate(2-); glycerol 2-phosphate(2-); Hepta-acylated KDO(2)-lipid (A); cytidine 5'-monophosphate(2-); Maltohexaose; cytosine; ethanol; glycerophosphatidylethanolamine; phenylacetaldehyde; L-histidine zwitterion; dimethyl sulfoxide; (S)-propane-1,2-diol; 3-phenylpropionate; N-acetyl-alpha-D-glucosamine 1-phosphate(2-); galactitol; 1-phosphonato-alpha-D-glucuronate(3-); O-phosphonato-L-threonine(2-); formaldehyde; pyridoxine; N-acetyl-alpha-D-galactosamine; sulfur dioxide; dimethyl sulfide; N-acetyl-alpha-D-galactosamine 1-phosphate(2-); hydrogen cyanide; O(4)-phosphonatotyrosine(2-); UDP-N-acetyl-alpha-D-glucosamine(2-); UDP-N-acetyl-alpha-D-galactosamine(2-); UDP-alpha-D-glucose(2-); UDP-alpha-D-galactose(2-); UDP-alpha-D-glucuronate(3-); 1,4-alpha-D-glucan; O-phosphonato-L-serine(2-); 5'-xanthylate(2-); 2'-deoxyadenosine 5'-monophosphate(2-); 2'-deoxyinosine 5'-phosphate(2-); isethionate; arsenite(3-); thiocyanate; Ferric 2,3-dihydroxybenzoylserine; Ferroxamine minus Fe(3); choline alfoscerate; sn-glycero-3-phosphoglycerol(1-); 1-(sn-glycero-3-O-phosphonato)-1D-myo-inositol; sn-glycero-3-phosphoserine(1-); 2-phenylethanaminium; 3,4-dihydroxyphenylacetaldehyde; L-cysteine zwitterion; guanosine; orotate; 2-(alpha-D-mannosyl)-D-glycerate; L-methionine (R)-S-oxide; 2'-deoxyguanosine 5'-monophosphate(2-); (4-hydroxyphenyl)acetaldehyde; 3-(3-hydroxyphenyl)propanoate; alpha-D-mannose 6-phosphate(2-); Thiosulfate; dinitrogen oxide; Maltotetraose; D-alanyl-D-alanine zwitterion; dTMP(2-); (R)-lipoic acid; pyridoxal; D-glucopyranose 1-phosphate(2-); L-prolinylglycine zwitterion; beta-D-galactose; dUMP(2-); (R)-propane-1,2-diol; superoxide; alpha-D-galactose 1-phosphate(2-); 2'-deoxycytosine 5'-monophosphate(2-); 2',3'-cyclic CMP(1-); 3'-CMP(2-); 7H-purine-2,6,8-triol; shikimate; Coprogen unloaded (no Fe(III)); silver(1+); D-cysteine zwitterion; O-acetyl-L-serine; copper(1+); aerobactinate(3-); dopaminium(1+); D-tartrate(2-); L-galactonate; L-homoserine; (S)-carnitine; L-alanine-D-glutamate-meso-2,6-diaminoheptanedioate-D-alanine; 5-dehydro-D-gluconate; L-alanine-D-glutamate-meso-2,6-diaminoheptanedioate; psicosyllysine(1+); N-Acetyl-D-glucosamine(anhydrous)N-Acetylmuramic acid; propanal; L-alanyl-D-glutamate(1-); S-methyl-5-thio-D-ribofuranose; L-alanyl-L-glutamate(1-); tetracycline zwitterion; minocycline zwitterion; hydroquinone O-beta-D-glucopyranoside; D-xylonate; (2R,4S)-2-methyltetrahydrofuran-2,3,3,4-tetrol; doxorubicin; 3-sulfopropanediol(1-); caesium(1+); Fusidic acid; methylphosphonate(1-); chloramphenicol; novobiocin; 2-deoxy-D-glucopyranose.

Boundary reactions, extracellular space, leaves the system: 6-sulfo-alpha-D-quinovose(1-); N-(4-aminobenzoyl)-L-glutamate; rifampicin; 1-O-methyl-Beta-D-glucuronate; (-)-quinic acid; 3-hydroxypropionate.